One subsystem of Model Exported from COBRA Toolbox (hongzhonglu/yeast_GEM_multi_omics_analysis), a genome-scale metabolic model of Saccharomyces cerevisiae S288C: 106 reactions and 21 genes.

1. 2-oxoadipate and 2-oxoglutarate transport
   2-oxoadipic acid (s_0177) + 2-oxoglutarate (s_0180) ⇌ 2-oxoadipic acid (s_0176) + 2-oxoglutarate (s_0182)  (cytoplasm)
   Genes: ODC2 [YOR222W] or ODC1 [YPL134C]

2. AKG transporter, mitochonrial
   2-oxoglutarate (s_0180) + citrate (s_0524) ⇌ 2-oxoglutarate (s_0182) + citrate (s_0522)  (cytoplasm)
   Genes: YHM2 [YMR241W]

3. citrate transport
   (S)-malate (s_0068) + citrate (s_0522) ⇌ (S)-malate (s_0066) + citrate (s_0524)  (cytoplasm)
   Genes: CTP1 [YBR291C]

4. malate transport
   (S)-malate (s_0066) + phosphate (s_1326) → (S)-malate (s_0068) + phosphate (s_1322)  (cytoplasm)
   Genes: DIC1 [YLR348C]

5. citrate transport
   citrate (s_0522) + phosphoenolpyruvate (s_1361) ⇌ citrate (s_0524) + phosphoenolpyruvate (s_1360)  (cytoplasm)
   Genes: CTP1 [YBR291C]

6. citrate transport
   citrate (s_0522) + isocitrate (s_0941) ⇌ citrate (s_0524) + isocitrate (s_0940)  (cytoplasm)
   Genes: CTP1 [YBR291C]

7. 3-hexaprenyl-4,5-dihydroxybenzoate transport
   3-hexaprenyl-4,5-dihydroxybenzoic acid (s_0212) ⇌ 3-hexaprenyl-4,5-dihydroxybenzoic acid (s_0213)  (cytoplasm)

8. ADP/ATP transporter
   ADP (s_0394) + ATP (s_0437) ⇌ ADP (s_0397) + ATP (s_0434)  (cytoplasm)
   Genes: PET9 [YBL030C] or AAC3 [YBR085W] or AAC1 [YMR056C]

9. coenzyme A transport
   coenzyme A (s_0529) → coenzyme A (s_0532)  (cytoplasm)
   Genes: LEU5 [YHR002W]

10. D-lactate transport
   (R)-lactate (s_0025) + H+ (s_0794) → (R)-lactate (s_0027) + H+ (s_0799)  (cytoplasm)

11. D-lactate/pyruvate antiport
   (R)-lactate (s_0025) + pyruvate (s_1401) ⇌ (R)-lactate (s_0027) + pyruvate (s_1399)  (cytoplasm)

12. iron (II) transport
   iron(2+) (s_0924) → iron(2+) (s_0926)  (cytoplasm)
   Genes: MRS3 [YJL133W] or MRS4 [YKR052C]

13. isopentenyl diphosphate transport
   isopentenyl diphosphate (s_0943) ⇌ isopentenyl diphosphate (s_0945)  (cytoplasm)

14. L-glutamate transport
   L-glutamate (s_0991) → L-glutamate (s_0993)  (cytoplasm)
   Genes: AGC1 [YPR021C]

15. ornithine transport
   H+ (s_0794) + ornithine (s_1268) → H+ (s_0799) + ornithine (s_1266)  (cytoplasm)
   Genes: ORT1 [YOR130C]

16. oxaloacetate transport
   H+ (s_0794) + oxaloacetate (s_1271) → H+ (s_0799) + oxaloacetate (s_1273)  (cytoplasm)
   Genes: OAC1 [YKL120W]

17. pentaprenyl diphosphate transport
   pentaprenyl diphosphate (s_1311) ⇌ pentaprenyl diphosphate (s_1313)  (cytoplasm)

18. phosphate transport
   H+ (s_0794) + phosphate (s_1322) → H+ (s_0799) + phosphate (s_1326)  (cytoplasm)
   Genes: PIC2 [YER053C] or MIR1 [YJR077C]

19. succinate transport
   phosphate (s_1326) + succinate (s_1458) → phosphate (s_1322) + succinate (s_1460)  (cytoplasm)
   Genes: DIC1 [YLR348C]

20. succinate-fumarate transport
   fumarate (s_0727) + succinate (s_1458) → fumarate (s_0725) + succinate (s_1460)  (cytoplasm)
   Genes: SFC1 [YJR095W]

21. 2-dehydro-3-deoxy-D-arabino-heptonate7-phohsphate transport
   7-phospho-2-dehydro-3-deoxy-D-arabino-heptonic acid (s_0349) ⇌ 7-phospho-2-dehydro-3-deoxy-D-arabino-heptonic acid (s_0350)  (cytoplasm)

22. 2-dehydropantoate transport
   2-dehydropantoate (s_0149) ⇌ 2-dehydropantoate (s_0150)  (cytoplasm)

23. 2-isopropylmalate transport
   2-isopropylmalate (s_0162) ⇌ 2-isopropylmalate (s_0164)  (cytoplasm)
   Genes: OAC1 [YKL120W]

24. 2-methyl-1-butanol transport
   2-methylbutanol (s_0169) ⇌ 2-methylbutanol (s_0171)  (cytoplasm)

25. 2-methylbutanal transport
   2-methylbutanal (s_0166) ⇌ 2-methylbutanal (s_0168)  (cytoplasm)

26. 2-methylpropanal transport
   isobutyraldehyde (s_0937) ⇌ isobutyraldehyde (s_0939)  (cytoplasm)

27. 2-oxobutanoate transporter
   2-oxobutanoate (s_0178) ⇌ 2-oxobutanoate (s_0179)  (cytoplasm)
   Genes: AQR1 [YNL065W] or JEN1 [YKL217W]

28. 2-phenylethanol transport
   2-phenylethanol (s_0187) ⇌ 2-phenylethanol (s_0185)  (cytoplasm)

29. 3-carboxy-4-methyl-2-oxopentanoate transport
   (2S)-2-isopropyl-3-oxosuccinate (s_0010) ⇌ (2S)-2-isopropyl-3-oxosuccinate (s_0011)  (cytoplasm)

30. 3-methyl-2-oxopentanoate transport
   (S)-3-methyl-2-oxopentanoate (s_0056) ⇌ (S)-3-methyl-2-oxopentanoate (s_0060)  (cytoplasm)

31. 3-methylbutanal transport
   3-methylbutanal (s_0234) ⇌ 3-methylbutanal (s_0236)  (cytoplasm)
   Note: MetaNetX ID curated (PR #220)

32. 3-octaprenyl-4-hydroxybenzoate transport
   3-hexaprenyl-4-hydroxybenzoic acid (s_0215) ⇌ 3-hexaprenyl-4-hydroxybenzoic acid (s_0216)  (cytoplasm)

33. 4-aminobenzoate transport
   4-aminobenzoate (s_0271) ⇌ 4-aminobenzoate (s_0273)  (cytoplasm)

34. 4-aminobutanal transport
   4-aminobutanal (s_0274) ⇌ 4-aminobutanal (s_0275)  (cytoplasm)

35. 4-aminobutyrate transport
   gamma-aminobutyrate (s_0734) ⇌ gamma-aminobutyrate (s_0738)  (cytoplasm)

36. 4-hydroxy-2-oxoglutarate transport
   4-hydroxy-2-oxoglutarate (s_0282) ⇌ 4-hydroxy-2-oxoglutarate (s_0283)  (cytoplasm)

37. 4-hydroxybenzoate transport
   4-hydroxybenzoate (s_0286) ⇌ 4-hydroxybenzoate (s_0287)  (cytoplasm)

38. 5-aminolevulinate transport
   5-aminolevulinate (s_0315) ⇌ 5-aminolevulinate (s_0317)  (cytoplasm)

39. acetaldehyde transport
   acetaldehyde (s_0361) ⇌ acetaldehyde (s_0359)  (cytoplasm)

40. adenine transport
   adenine (s_0383) ⇌ adenine (s_0385)  (cytoplasm)

41. asparagine transport
   L-asparagine (s_0969) → L-asparagine (s_0971)  (cytoplasm)
   Genes: GNP1 [YDR508C]

42. CO2 transport
   carbon dioxide (s_0456) ⇌ carbon dioxide (s_0460)  (cytoplasm)

43. D-erythrose 4-phosphate transport
   D-erythrose 4-phosphate (s_0551) ⇌ D-erythrose 4-phosphate (s_0552)  (cytoplasm)

44. dhnpt transport
   7,8-dihydroneopterin (s_0343) ⇌ 7,8-dihydroneopterin (s_0344)  (cytoplasm)

45. dihydrofolate transport
   dihydrofolic acid (s_0625) ⇌ dihydrofolic acid (s_0626)  (cytoplasm)

46. dihydropteroate transport
   7,8-dihydropteroate (s_0347) ⇌ 7,8-dihydropteroate (s_0348)  (cytoplasm)
   Note: MetaNetX ID curated (PR #220)

47. dihydroxyacetone phosphate transport
   dihydroxyacetone phosphate (s_0632) ⇌ dihydroxyacetone phosphate (s_0629)  (cytoplasm)

48. ethanol transport, mitochondrial
   ethanol (s_0680) ⇌ ethanol (s_0682)  (cytoplasm)

49. farnesyl diphosphate transport
   farnesyl diphosphate (s_0190) ⇌ farnesyl diphosphate (s_0191)  (cytoplasm)

50. formate transport
   formate (s_0724) → formate (s_0722)  (cytoplasm)

51. glycerol-3-phosphate shuttle
   glycerol 3-phosphate (s_0767) ⇌ glycerol 3-phosphate (s_0770)  (cytoplasm)

52. glycine transport
   L-glycine (s_1003) ⇌ L-glycine (s_1005)  (cytoplasm)
   Genes: YMC1 [YPR058W]

53. glycoaldehyde transport
   glycolaldehyde (s_0775) ⇌ glycolaldehyde (s_0777)  (cytoplasm)

54. guanine transport
   guanine (s_0787) ⇌ guanine (s_0789)  (cytoplasm)

55. guanosine transport
   guanosine (s_0790) → guanosine (s_0792)  (cytoplasm)

56. hydroxymethylglutaryl-CoA transport
   3-hydroxy-3-methylglutaryl-CoA (s_0218) ⇌ 3-hydroxy-3-methylglutaryl-CoA (s_0221)  (cytoplasm)

57. indole-3-acetaldehyde transport
   indol-3-ylacetaldehyde (s_0850) ⇌ indol-3-ylacetaldehyde (s_0852)  (cytoplasm)

58. indole-3-acetate transport
   indole-3-acetate (s_0853) ⇌ indole-3-acetate (s_0854)  (cytoplasm)

59. isoamyl alcohol transport
   isoamylol (s_0929) ⇌ isoamylol (s_0931)  (cytoplasm)

60. isobutyl alcohol transport
   isobutanol (s_0932) ⇌ isobutanol (s_0934)  (cytoplasm)

61. L-alanine transport
   L-alanine (s_0957) → L-alanine (s_0955)  (cytoplasm)

62. L-erythro-4-hydroxyglutamate transport
   erythro-4-hydroxy-L-glutamic acid (s_0677) ⇌ erythro-4-hydroxy-L-glutamic acid (s_0678)  (cytoplasm)

63. L-isoleucine transport
   L-isoleucine (s_1018) → L-isoleucine (s_1016)  (cytoplasm)

64. L-proline transport
   L-proline (s_1035) ⇌ L-proline (s_1037)  (cytoplasm)

65. methionine transport
   L-methionine (s_1031) → L-methionine (s_1029)  (cytoplasm)
   Genes: GNP1 [YDR508C]

66. NH3 transport
   ammonium (s_0419) ⇌ ammonium (s_0421)  (cytoplasm)

67. O2 transport
   oxygen (s_1275) ⇌ oxygen (s_1278)  (cytoplasm)

68. panthetheine 4'-phosphate transport
   pantetheine 4'-phosphate (s_1307) ⇌ pantetheine 4'-phosphate (s_1308)  (cytoplasm)

69. phenylacetaldehyde transport
   phenylacetaldehyde (s_1318) ⇌ phenylacetaldehyde (s_1320)  (cytoplasm)

70. phenylalanine transport
   L-phenylalanine (s_1032) → L-phenylalanine (s_1034)  (cytoplasm)

71. protoporphyrinogen IX transport
   protoporphyrinogen (s_1384) ⇌ protoporphyrinogen (s_1385)  (cytoplasm)

72. PRPP transport
   PRPP (s_1386) ⇌ PRPP (s_1387)  (cytoplasm)

73. pyrophosphate transport
   diphosphate (s_0633) ⇌ diphosphate (s_0636)  (cytoplasm)

74. quinolinate transport
   quinolinate (s_1403) ⇌ quinolinate (s_1404)  (cytoplasm)

75. riboflavin transport
   riboflavin (s_1405) → riboflavin (s_1407)  (cytoplasm)

76. S-adenosyl-L-homocysteine transport
   S-adenosyl-L-homocysteine (s_1413) ⇌ S-adenosyl-L-homocysteine (s_1415)  (cytoplasm)

77. serine transport
   L-serine (s_1039) ⇌ L-serine (s_1042)  (cytoplasm)
   Genes: GNP1 [YDR508C]

78. threonine transport
   L-threonine (s_1045) → L-threonine (s_1047)  (cytoplasm)
   Genes: GNP1 [YDR508C]

79. tryptophan transport
   L-tryptophan (s_1048) → L-tryptophan (s_1050)  (cytoplasm)

80. tryptophol transport
   tryptophol (s_1529) ⇌ tryptophol (s_1531)  (cytoplasm)

81. tyrosine transport
   L-tyrosine (s_1051) → L-tyrosine (s_1053)  (cytoplasm)

82. valine transport
   L-valine (s_1056) ⇌ L-valine (s_1058)  (cytoplasm)

83. water diffusion
   H2O (s_0803) ⇌ H2O (s_0807)  (cytoplasm)

84. proton leak
   H+ (s_0794) → H+ (s_0799)  (cytoplasm)

85. heme a transport
   heme a (s_0811) ⇌ heme a (s_3714)  (cytoplasm)

86. N-acetyl-L-glutamate transport
   N-acetyl-L-glutamate (s_4173) ⇌ N-acetyl-L-glutamate (s_1192)  (cytoplasm)
   Note: added after the Biolog update (PR #149); N-acetyl-L-glutamate_N Source

87. nicotinate transport
   H+ (s_0794) + nicotinate (s_1219) ⇌ H+ (s_0799) + nicotinate (s_1221)  (cytoplasm)

88. propionyl-CoA transport
   ATP + H2O + propionyl-CoA → ADP + H+ + phosphate + propionyl-CoA  (cytoplasm)
   Note: added after Gapfilling (PR #185); unknown transporter

89. oleate transport
   oleate (s_1260) ⇌ oleate (s_3677)  (cytoplasm)

90. L-glutamine transport
   L-glutamine (s_0999) ⇌ L-glutamine (s_3755)  (cytoplasm)

91. O-acetyl-L-serine transport
   O-acetyl-L-serine (s_1234) ⇌ O-acetyl-L-serine (s_3905)  (cytoplasm)

92. hydrogen sulfide transport
   hydrogen sulfide (s_0841) ⇌ hydrogen sulfide (s_3906)  (cytoplasm)

93. L-cysteinylglycine transport
   H+ (s_0794) + L-cysteinylglycine (s_0983) ⇌ H+ (s_0799) + L-cysteinylglycine (s_3925)  (cytoplasm)

94. thiosulfate transport
   thiosulfate (s_4113) ⇌ thiosulfate (s_4010)  (cytoplasm)

95. sulphite transport
   sulphite (s_1469) ⇌ sulphite (s_4011)  (cytoplasm)

96. ethyl hexanoate transport, mitochondrial
   ethyl hexanoate (s_4212) ⇌ ethyl hexanoate (s_4221)  (cytoplasm)
   Note: added for FA ester pathways (PR #190)

97. ethyl octanoate transport, mitochondrial
   ethyl octanoate (s_4214) ⇌ ethyl octanoate (s_4222)  (cytoplasm)
   Note: added for FA ester pathways (PR #190)

98. ethyl butanoate transport, mitochondrial
   ethyl butanoate (s_4216) ⇌ ethyl butanoate (s_4223)  (cytoplasm)
   Note: added for FA ester pathways (PR #190)

99. hexyl acetate transport, mitochondrial
   hexyl acetate (s_4218) → hexyl acetate (s_4224)  (cytoplasm)
   Note: added for FA ester pathways (PR #190)

100. ethyl decanoate transport, mitochondrial
   ethyl decanoate (s_4220) → ethyl decanoate (s_4225)  (cytoplasm)
   Note: added for FA ester pathways (PR #190)

101. ethyl acetate transport, mitochondrial
   ethyl acetate (s_4231) → ethyl acetate (s_0685)  (cytoplasm)
   Note: added for FA ester pathways (PR #190)

102. 1-propyl alcohol transport, mitochondrial
   propanol (s_4235) ⇌ propanol (s_4233)  (cytoplasm)
   Note: added for FA ester pathways (PR #190)

103. methionol transport, mitochondrial
   methionol (s_4241) ⇌ methionol (s_4239)  (cytoplasm)
   Note: added for FA ester pathways (PR #190)

104. tyrosol transport, mitochondrial
   tyrosol (s_4247) ⇌ tyrosol (s_4245)  (cytoplasm)
   Note: added for FA ester pathways (PR #190)

105. ethyl propionate transport, mitochondrial
   ethyl propionate (s_4253) ⇌ ethyl propionate (s_4261)  (cytoplasm)
   Note: added for FA ester pathways (PR #190)

106. polyphosphate transport, c-m
   H+ (s_0794) + polyphosphate (s_4018) ⇌ H+ (s_0799) + polyphosphate (s_4291)  (cytoplasm)
   Note: Volatile esters and polyphosphate curation (PR #337)

Subsystem: Transport [c, m]